A KEGG organism pathway
Organism: Polistes fuscatus (common paper wasp) (Eukaryotes > Animals > Insects > Hymenoptera) (part 5 of 9)
Projected from a reference pathway through KEGG orthologs, so not all of it need apply to this organism.

## Reaction sequence 77 (genes listed for only part of it)
(4) ADP-glucose <=> Amylose. Reaction R02421. No gene is listed for this step.
(5) Amylose <=> Starch (R02110, EC 2.4.1.18). Catalysed by 1,4-alpha-glucan branching enzyme: AGBE (122522432).

## Reaction sequence 78 (genes listed for only part of it)
(1) Putrescine <=> N-Acetylputrescine. Reaction R01156. No gene is listed for this step.
(2) N-Acetylputrescine <=> N4-Acetylaminobutanal. N-Acetylputrescine + H2O + Oxygen <=> N4-Acetylaminobutanal + Ammonia + Hydrogen peroxide (R04025, EC 1.4.3.4). Catalysed by monoamine oxidase: 122516793.
(3) N4-Acetylaminobutanal <=> 4-Acetamidobutanoate. N4-Acetylaminobutanal + NAD+ + H2O <=> 4-Acetamidobutanoate + NADH + H+ (R05050, EC 1.2.1.3). Catalysed by aldehyde dehydrogenase (NAD+): 122516058, Aldh; aldehyde dehydrogenase family 7 member A1: Aldh7A1.
(4) 4-Acetamidobutanoate <=> 4-Aminobutanoate. Reaction R01987. No gene is listed for this step.

## Reaction sequence 79 (genes listed for only part of it)
(1) (Gal)2 (GlcA)1 (Xyl)1 (Ser)1 <=> (Gal)2 (GalNAc)1 (GlcA)1 (Xyl)1 (Ser)1. Reaction R05929. No gene is listed for this step.
(2) (Gal)2 (GalNAc)1 (GlcA)1 (Xyl)1 (Ser)1 <=> (Gal)2 (GalNAc)1 (GlcA)2 (Xyl)1 (Ser)1. UDP-D-glucuronate + G00158 <=> UDP + G00159 (R05931, EC 2.4.1.226). Catalysed by chondroitin polymerizing factor: Chpf (122522282); chondroitin sulfate synthase: Chsy (122517883).
(3) (Gal)2 (GalNAc)1 (GlcA)2 (Xyl)1 (Ser)1 <=> (Gal)2 (GalNAc)2 (GlcA)2 (Xyl)1 (Ser)1. UDP-N-acetyl-D-galactosamine + G00159 <=> UDP + G00160 (R05932, EC 2.4.1.175). Catalysed by chondroitin polymerizing factor: Chpf; chondroitin sulfate synthase: Chsy.

## Reaction sequence 80 (genes listed for only part of it)
(1) L-Tryptophan <=> 5-Hydroxy-L-tryptophan. Tetrahydrobiopterin + L-Tryptophan + Oxygen <=> 5-Hydroxy-L-tryptophan + Dihydrobiopterin + H2O (R01814, EC 1.14.16.4). Catalysed by tryptophan 5-monooxygenase: Trhn (122524389).
(2) 5-Hydroxy-L-tryptophan <=> Serotonin. 5-Hydroxy-L-tryptophan <=> Serotonin + CO2 (R02701, EC 4.1.1.28). Catalysed by aromatic-L-amino-acid/L-tryptophan decarboxylase: Ddc, 122523221.
(3) Serotonin <=> N-Acetylserotonin. Reaction R02911. No gene is listed for this step.
(4) N-Acetylserotonin <=> Melatonin. Reaction R03130. No gene is listed for this step.

## Reaction sequence 81 (genes listed for only part of it)
(1) Phosphatidate <=> CDP-diacylglycerol. CTP + Phosphatidate <=> Diphosphate + CDP-diacylglycerol (R01799, EC 2.7.7.41). Catalysed by phosphatidate cytidylyltransferase: Cds (122525301).
(2) CDP-diacylglycerol <=> Phosphatidylserine. Reaction R01800. No gene is listed for this step.
(3) Phosphatidylserine <=> Phosphatidylethanolamine. Phosphatidylserine <=> Phosphatidylethanolamine + CO2 (R02055, EC 4.1.1.65). Catalysed by phosphatidylserine decarboxylase: Pisd (122524283).

## Further reactions
- (25R)-3alpha,7alpha,12alpha-Trihydroxy-5beta-cholestan-26-oyl-CoA <=> (25S)-3alpha,7alpha,12alpha-Trihydroxy-5beta-cholestan-26-oyl-CoA (R08734, EC 5.1.99.4). Catalysed by alpha-methylacyl-CoA racemase: Amacr (122524571).
- (25R)-3alpha,7alpha-Dihydroxy-5beta-cholestanoyl-CoA <=> (25S)-3alpha,7alpha-Dihydroxy-5beta-cholestanoyl-CoA (R08739, EC 5.1.99.4). Catalysed by alpha-methylacyl-CoA racemase: Amacr.
- 4,4-Dimethyl-5alpha-cholesta-8,14,24-trien-3beta-ol <=> 14-Demethyllanosterol. 14-Demethyllanosterol + NADP+ <=> 4,4-Dimethyl-5alpha-cholesta-8,14,24-trien-3beta-ol + NADPH + H+ (R05639, EC 1.3.1.70). Catalysed by Delta14-sterol reductase (lamin-B receptor): LBR (122524755).
- 4-Coumarate <=> p-Coumaroyl-CoA. ATP + 4-Coumarate + CoA <=> AMP + Diphosphate + p-Coumaroyl-CoA (R01616, EC 6.2.1.12). Catalysed by 4-coumarate--CoA ligase: 122518569, 122522591, 122523953, 122524006, 122524064.
- Pyruvate <=> Oxaloacetate. ATP + Pyruvate + HCO3- <=> ADP + Orthophosphate + Oxaloacetate (R00344, EC 6.4.1.1). Catalysed by pyruvate carboxylase: PCB (122520054).
- Citrate <=> Acetyl-CoA. ATP + Citrate + CoA <=> ADP + Orthophosphate + Acetyl-CoA + Oxaloacetate (R00352, EC 2.3.3.8). Catalysed by ATP citrate (pro-S)-lyase: ATPCL (122515481).
- 2-Oxoglutarate <=> L-Glutamate. L-Glutamate + NADP+ + H2O <=> 2-Oxoglutarate + Ammonia + NADPH + H+ (R00248, EC 1.4.1.3). Catalysed by glutamate dehydrogenase (NAD(P)+): Gdh (122513891).
- D-Erythrose 4-phosphate + Glycerone phosphate <=> Sedoheptulose 1,7-bisphosphate. Sedoheptulose 1,7-bisphosphate <=> Glycerone phosphate + D-Erythrose 4-phosphate (R01829, EC 4.1.2.13). Catalysed by fructose-bisphosphate aldolase, class I: 122515003, 122516148, 122519263, Ald1, 122521744, 122524557.
- 3-Methyl-2-oxobutanoic acid <=> L-Valine. L-Valine + 2-Oxoglutarate <=> 3-Methyl-2-oxobutanoic acid + L-Glutamate (R01214, EC 2.6.1.42). Catalysed by branched-chain amino acid aminotransferase: Bcat.
- (S)-3-Methyl-2-oxopentanoic acid <=> L-Isoleucine. L-Isoleucine + 2-Oxoglutarate <=> (S)-3-Methyl-2-oxopentanoic acid + L-Glutamate (R02199, EC 2.6.1.42). Catalysed by branched-chain amino acid aminotransferase: Bcat.
- Dolichyl phosphate D-mannose + [Protein]-L-serine <=> (Man)1 (Ser/Thr)1. Dolichyl phosphate D-mannose + [Protein]-L-serine <=> Dolichyl phosphate + G13027 (R07620, EC 2.4.1.109). Catalysed by dolichyl-phosphate-mannose-protein mannosyltransferase: twisted (122514905), rt (122515766).
- (GalNAc)1 (GlcNAc)1 (Man)1 (Rib-ol)1 (P)2 (Ser/Thr)1 <=> (GalNAc)1 (GlcNAc)1 (Man)1 (Rib-ol)2 (P)3 (Ser/Thr)1. G13093 + CDP-ribitol <=> G13094 + CMP (R12295, EC 2.7.8.-). Catalysed by fukutin-related protein: 122523984.
- (GalNAc)1 (GlcNAc)1 (Man)1 (Rib-ol)2 (Xyl)1 (P)3 (Ser/Thr)1 <=> (GalNAc)1 (GlcA)1 (GlcNAc)1 (Man)1 (Rib-ol)2 (Xyl)1 (P)3 (Ser/Thr)1. G13095 + UDP-D-glucuronate <=> G13096 + UDP (R12296, EC 2.4.1.-). Catalysed by beta-1,4-glucuronyltransferase 1: 122523640, 122524804.
- (GalNAc)1 (GlcA)1 (GlcNAc)1 (Man)1 (Rib-ol)2 (Xyl)1 (P)3 (Ser/Thr)1 <=> (GalNAc)1 (GlcA)1 (GlcNAc)1 (Man)1 (Rib-ol)2 (Xyl)2 (P)3 (Ser/Thr)1. G13096 + UDP-D-xylose <=> G13097 + UDP (R12297, EC 2.4.2.-). Catalysed by glycosyltransferase-like protein LARGE: 122520839.
- (GalNAc)1 (GlcA)1 (GlcNAc)1 (Man)1 (Rib-ol)2 (Xyl)2 (P)3 (Ser/Thr)1 <=> (GalNAc)1 (GlcA)2 (GlcNAc)1 (Man)1 (Rib-ol)2 (Xyl)2 (P)3 (Ser/Thr)1. G13097 + UDP-D-glucuronate <=> G13098 + UDP (R12298, EC 2.4.1.-). Catalysed by glycosyltransferase-like protein LARGE: 122520839.
- D-Glycerate <=> 2-Phospho-D-glycerate. D-Glycerate + ATP <=> 2-Phospho-D-glycerate + ADP (R08572, EC 2.7.1.165). Catalysed by glycerate 2-kinase: 122519795, 122525711.
- Malonyl-[acp] methyl ester <=> 3-Ketoglutaryl-[acp] methyl ester. Malonyl-[acp] methyl ester + Malonyl-[acyl-carrier protein] <=> 3-Ketoglutaryl-[acp] methyl ester + CO2 + Acyl-carrier protein (R10115, EC 2.3.1.179). Catalysed by 3-oxoacyl-[acyl-carrier-protein] synthase II: 122516067.
- Glutaryl-[acp] methyl ester <=> 3-Ketopimeloyl-[acp] methyl ester. Glutaryl-[acp] methyl ester + Malonyl-[acyl-carrier protein] <=> 3-Ketopimeloyl-[acp] methyl ester + CO2 + Acyl-carrier protein (R10119, EC 2.3.1.179). Catalysed by 3-oxoacyl-[acyl-carrier-protein] synthase II: 122516067.
- Uridine <=> alpha-D-Ribose 1-phosphate. Uridine + Orthophosphate <=> Uracil + alpha-D-Ribose 1-phosphate (R01876, EC 2.4.2.3). Catalysed by uridine phosphorylase: 122525522.
- Riboflavin <=> FMN. ATP + Riboflavin <=> ADP + FMN (R00549, EC 2.7.1.26). Catalysed by riboflavin kinase: Rfk (122525282).
- FMN <=> FAD. ATP + FMN <=> Diphosphate + FAD (R00161, EC 2.7.7.2). Catalysed by FAD synthetase: 122520531, 122523363.
- 5-Methoxy-2-methyl-3-(all-trans-polyprenyl)benzene-1,4-diol <=> 3-Demethylubiquinol. 5-Methoxy-2-methyl-3-(all-trans-polyprenyl)benzene-1,4-diol + Reduced acceptor + Oxygen <=> 3-Demethylubiquinol + Acceptor + H2O (R12067, EC 1.14.99.60). Catalysed by 3-demethoxyubiquinol 3-hydroxylase: Coq7.
- L-Cystathionine <=> L-Homocysteine. L-Cystathionine + H2O <=> L-Homocysteine + Ammonia + Pyruvate (R01286, EC 4.4.1.13). Catalysed by kynurenine---oxoglutarate transaminase / cysteine-S-conjugate beta-lyase / glutamine---phenylpyruvate transaminase: Kyat (122520107).
- Cob(II)yrinate a,c diamide <=> Adenosyl cobyrinate a,c diamide. 2 ATP + 2 Cob(II)yrinate a,c diamide + [Reduced NADPH---hemoprotein reductase] <=> 2 Triphosphate + 2 Adenosyl cobyrinate a,c diamide + [Oxidized NADPH---hemoprotein reductase] (R12184, EC 2.5.1.17). Catalysed by cob(I)alamin adenosyltransferase: 122525789.
- 5-Carboxy-2-pentenoyl-CoA <=> (3S)-3-Hydroxyadipyl-CoA. 5-Carboxy-2-pentenoyl-CoA + H2O <=> (3S)-3-Hydroxyadipyl-CoA (R06942, EC 4.2.1.17). Catalysed by enoyl-CoA hydratase: Echs1; enoyl-CoA hydratase / long-chain 3-hydroxyacyl-CoA dehydrogenase: Mtpalpha.
- L-Tryptophan <=> L-Formylkynurenine. L-Tryptophan + Oxygen <=> L-Formylkynurenine (R00678, EC 1.13.11.11). Catalysed by tryptophan 2,3-dioxygenase: vermilion (122518001).
- L-Formylkynurenine <=> L-Kynurenine. L-Formylkynurenine + H2O <=> Formate + L-Kynurenine (R01959, EC 3.5.1.9). Catalysed by arylformamidase: KFase (122523027).
- L-Kynurenine <=> 3-Hydroxy-L-kynurenine. L-Kynurenine + Oxygen + NADPH + H+ <=> 3-Hydroxy-L-kynurenine + NADP+ + H2O (R01960, EC 1.14.13.9). Catalysed by kynurenine 3-monooxygenase: cn (122514092).
- Deamino-NAD+ <=> NAD+. ATP + Deamino-NAD+ + L-Glutamine + H2O <=> AMP + Diphosphate + NAD+ + L-Glutamate (R00257, EC 6.3.5.1). Catalysed by NAD+ synthase (glutamine-hydrolysing): Nadsyn (122516270).
- D-Fructose 6-phosphate <=> D-Mannose 6-phosphate. D-Mannose 6-phosphate <=> D-Fructose 6-phosphate (R00772, EC 5.3.1.8). Catalysed by mannose-6-phosphate isomerase: Mpi (122517608).
- Oxaloacetate <=> L-Aspartate. L-Aspartate + 2-Oxoglutarate <=> Oxaloacetate + L-Glutamate (R00355, EC 2.6.1.1). Catalysed by aspartate aminotransferase, cytoplasmic: Got1; aspartate aminotransferase, mitochondrial: Got2.
- Pyruvate <=> L-Alanine. L-Alanine + 2-Oxoglutarate <=> Pyruvate + L-Glutamate (R00258, EC 2.6.1.2). Catalysed by alanine transaminase: 122520557.
- Glycine <=> 5-Aminolevulinate. Succinyl-CoA + Glycine <=> 5-Aminolevulinate + CoA + CO2 (R00830, EC 2.3.1.37). Catalysed by 5-aminolevulinate synthase: Alas (122522899).
- 7,8-Dihydroneopterin 3'-triphosphate <=> 6-Carboxy-5,6,7,8-tetrahydropterin. 7,8-Dihydroneopterin 3'-triphosphate + H2O <=> 6-Carboxy-5,6,7,8-tetrahydropterin + Acetaldehyde + Triphosphate (R09959, EC 4.1.2.50). Catalysed by 6-pyruvoyltetrahydropterin/6-carboxytetrahydropterin synthase: purple.
- Acetate <=> Acetyl-CoA. ATP + Acetate + CoA <=> AMP + Diphosphate + Acetyl-CoA (R00235, EC 6.2.1.1). Catalysed by acetyl-CoA synthetase: AcCoAS (122524148).
- L-Gulonate <=> L-Gulono-1,4-lactone. L-Gulono-1,4-lactone + H2O <=> L-Gulonate (R02933, EC 3.1.1.17). Catalysed by gluconolactonase: 122514533.
- 2-Oxo-3-hydroxy-4-phosphobutanoate <=> O-Phospho-4-hydroxy-L-threonine. O-Phospho-4-hydroxy-L-threonine + 2-Oxoglutarate <=> 2-Oxo-3-hydroxy-4-phosphobutanoate + L-Glutamate (R05085, EC 2.6.1.52). Catalysed by phosphoserine aminotransferase: 122519869.
- Pyridoxine phosphate <=> Pyridoxal phosphate. Pyridoxine phosphate + Oxygen <=> Hydrogen peroxide + Pyridoxal phosphate (R00278, EC 1.4.3.5). Catalysed by pyridoxamine 5'-phosphate oxidase: 122514339, 122522579.
- Thiamin monophosphate <=> Thiamine. Thiamin monophosphate + H2O <=> Thiamine + Orthophosphate (R02135, EC 3.1.3.1, 3.1.3.2). Catalysed by alkaline phosphatase: 122515927, 122517033, Alp12; low molecular weight phosphotyrosine protein phosphatase: 122515489, 122515505.
- Thiamine <=> Thiamin diphosphate. ATP + Thiamine <=> AMP + Thiamin diphosphate (R00619, EC 2.7.6.2). Catalysed by thiamine pyrophosphokinase: 122517687.
- L-Tryptophan <=> Tryptamine. L-Tryptophan <=> Tryptamine + CO2 (R00685, EC 4.1.1.105, 4.1.1.28). Catalysed by aromatic-L-amino-acid/L-tryptophan decarboxylase: Ddc, 122523221.
- [Protein]-L-serine + UDP-N-acetyl-D-galactosamine <=> Tn antigen. UDP-N-acetyl-D-galactosamine + [Protein]-L-serine <=> UDP + Tn antigen (R05907, EC 2.4.1.41). Catalysed by polypeptide N-acetylgalactosaminyltransferase: Pgant3 (122514511), Pgant2 (122518465), Pgant9 (122519127), 122519521, Pgant35A (122521442), Pgant7 (122522628), Pgant5 (122522818).
- Tn antigen <=> Thomsen-Friedenreich antigen. UDP-D-galactose + Tn antigen <=> UDP + Thomsen-Friedenreich antigen (R05908, EC 2.4.1.122). Catalysed by glycoprotein-N-acetylgalactosamine 3-beta-galactosyltransferase: 122515431, C1GalTA (122524816).
- L-Cystathionine <=> L-Cysteine. L-Cystathionine + H2O <=> L-Cysteine + Ammonia + 2-Oxobutanoate (R01001, EC 4.4.1.1). Catalysed by cystathionine gamma-lyase: Cth (122525221).
- L-Tyrosine <=> Tyramine. L-Tyrosine <=> Tyramine + CO2 (R00736, EC 4.1.1.28). Catalysed by aromatic-L-amino-acid/L-tryptophan decarboxylase: Ddc, 122523221.
- (2R)-3-Sulfolactate <=> 3-Sulfopyruvate. (2R)-3-Sulfolactate + NAD+ <=> 3-Sulfopyruvate + NADH + H+ (R07136, EC 1.1.1.37). Catalysed by malate dehydrogenase: Mdh1, 122524276; malate dehydrogenase: 122515801, Mdh2, 122523196, 122524806.
- N-Acetylornithine <=> L-Ornithine. N-Acetylornithine + H2O <=> Acetate + L-Ornithine (R00669, EC 3.5.1.14). Catalysed by aminoacylase: 122514608.
- L-Aspartate <=> beta-Alanine. L-Aspartate <=> beta-Alanine + CO2 (R00489, EC 4.1.1.11, 4.1.1.15). Catalysed by glutamate decarboxylase: Gad1; sulfinoalanine decarboxylase / aspartate 1-decarboxylase: black (122520558), 122521266, 122523699.
- Acetoacetate <=> (R)-3-Hydroxybutanoate. (R)-3-Hydroxybutanoate + NAD+ <=> Acetoacetate + NADH + H+ (R01361, EC 1.1.1.30). Catalysed by 3-hydroxybutyrate dehydrogenase: 122522336, 122523345.
- Spermine <=> 3-Aminopropanal. Spermine + Oxygen + H2O <=> Spermidine + 3-Aminopropanal + Hydrogen peroxide (R09076, EC 1.5.3.16). Catalysed by spermine oxidase: 122518128.
- 3-Aminopropanal <=> beta-Alanine. 3-Aminopropanal + NAD+ + H2O <=> beta-Alanine + NADH + H+ (R00904, EC 1.2.1.3, 1.2.1.5). Catalysed by aldehyde dehydrogenase (NAD+): 122516058, Aldh; aldehyde dehydrogenase (NAD(P)+): Aldh-III (122516812); aldehyde dehydrogenase family 7 member A1: Aldh7A1.
- N-Acetyl-alpha-D-galactosamine 1-phosphate <=> UDP-N-acetyl-D-galactosamine. UTP + N-Acetyl-alpha-D-galactosamine 1-phosphate <=> Diphosphate + UDP-N-acetyl-D-galactosamine (R10183, EC 2.7.7.83). Catalysed by UDP-N-acetylglucosamine/UDP-N-acetylgalactosamine diphosphorylase: mmy.
- Androstenedione <=> Testosterone. Testosterone + NAD+ <=> Androstenedione + NADH + H+ (R01836, EC 1.1.1.239). Catalysed by 17beta-estradiol 17-dehydrogenase / 3alpha(17beta)-hydroxysteroid dehydrogenase (NAD+) / 3-oxoacyl-[acyl-carrier protein] reductase alpha subunit: 122525370.
- Testosterone <=> Dihydrotestosterone. Dihydrotestosterone + NADP+ <=> Testosterone + NADPH + H+ (R02497, EC 1.3.1.22). Catalysed by 3-oxo-5-alpha-steroid 4-dehydrogenase 3 / polyprenol reductase: 122518064.
- (S)-Malate <=> Pyruvate + CO2. (S)-Malate + NADP+ <=> Pyruvate + CO2 + NADPH + H+ (R00216, EC 1.1.1.40). Catalysed by malate dehydrogenase (oxaloacetate-decarboxylating)(NADP+): 122513823, Men (122516924).
- Sulfate <=> Adenylyl sulfate. ATP + Sulfate <=> Diphosphate + Adenylyl sulfate (R00529, EC 2.7.7.4). Catalysed by 3'-phosphoadenosine 5'-phosphosulfate synthase: Papss (122514238), 122526354.
- Adenylyl sulfate <=> 3'-Phosphoadenylyl sulfate. ATP + Adenylyl sulfate <=> ADP + 3'-Phosphoadenylyl sulfate (R00509, EC 2.7.1.25). Catalysed by 3'-phosphoadenosine 5'-phosphosulfate synthase: Papss, 122526354.
- 2,5-Dioxopentanoate <=> 2-Oxoglutarate. 2,5-Dioxopentanoate + NADP+ + H2O <=> 2-Oxoglutarate + NADPH + H+ (R00264, EC 1.2.1.3). Catalysed by aldehyde dehydrogenase (NAD+): 122516058, Aldh.
- Phenylpyruvate <=> L-Phenylalanine. L-Phenylalanine + 2-Oxoglutarate <=> Phenylpyruvate + L-Glutamate (R00694, EC 2.6.1.1, 2.6.1.5). Catalysed by tyrosine aminotransferase: Tat; aspartate aminotransferase, cytoplasmic: Got1; aspartate aminotransferase, mitochondrial: Got2.
- L-Glutamate 5-semialdehyde <=> L-Glutamate. L-Glutamate 5-semialdehyde + NADP+ + H2O <=> L-Glutamate + NADPH + H+ (R13148, EC 1.2.1.88). Catalysed by 1-pyrroline-5-carboxylate dehydrogenase: P5CDh1 (122516211).
- Sarcosine <=> Glycine. Sarcosine + Tetrahydrofolate + Electron-transferring flavoprotein <=> Glycine + 5,10-Methylenetetrahydrofolate + Reduced electron-transferring flavoprotein (R00611, EC 1.5.8.3). Catalysed by sarcosine dehydrogenase: 122517706.
- UDP-glucuronate <=> UDP-D-xylose. UDP-glucuronate <=> UDP-D-xylose + CO2 (R01384, EC 4.1.1.35). Catalysed by UDP-glucuronate decarboxylase: Uxs (122522564).
- myo-Inositol <=> D-Glucuronate. myo-Inositol + Oxygen <=> D-Glucuronate + H2O (R01184, EC 1.13.99.1). Catalysed by inositol oxygenase: Miox (122515943).
- N-Acetyl-D-glucosamine <=> N-Acetyl-D-glucosamine 6-phosphate. ATP + N-Acetyl-D-glucosamine <=> ADP + N-Acetyl-D-glucosamine 6-phosphate (R01201, EC 2.7.1.59). Catalysed by N-acetylglucosamine kinase: Nagk (122518770).
- N-Acylsphingosine <=> Glucosylceramide. UDP-glucose + N-Acylsphingosine <=> UDP + Glucosylceramide (R01497, EC 2.4.1.80). Catalysed by ceramide glucosyltransferase: GlcT (122525182).
- Betaine aldehyde <=> Betaine. Betaine aldehyde + NAD+ + H2O <=> Betaine + NADH + 2 H+ (R02565, EC 1.2.1.8). Catalysed by aldehyde dehydrogenase family 7 member A1: Aldh7A1.
- Betaine aldehyde <=> Betaine. Betaine aldehyde + NADP+ + H2O <=> Betaine + NADPH + 2 H+ (R02566, EC 1.2.1.8). Catalysed by aldehyde dehydrogenase family 7 member A1: Aldh7A1.
- Lactosylceramide <=> Globotriaosylceramide. UDP-D-galactose + Lactosylceramide <=> UDP + Globotriaosylceramide (R05960, EC 2.4.1.228). Catalysed by lactosylceramide 4-alpha-galactosyltransferase: 122518159.
- Lc3Cer <=> Lc4Cer. UDP-D-galactose + Lc3Cer <=> UDP + Lc4Cer (R06006, EC 2.4.1.86). Catalysed by beta-1,3-galactosyltransferase 1: 122526585.
- Hexadecanoic acid <=> Palmitoyl-CoA. ATP + Hexadecanoic acid + CoA <=> AMP + Palmitoyl-CoA + Diphosphate (R01280, EC 6.2.1.3). Catalysed by long-chain-fatty-acid---CoA ligase: 122518280, Acsl (122525563); long-chain-fatty-acid---CoA ligase: bgm (122525027).
- Ubiquinone + NADH + H+ => Ubiquinol + NAD+. Ubiquinone + NADH + H+ + 4 H+ <=> Ubiquinol + NAD+ + 4 H+ (R11945, EC 7.1.1.2). Catalysed by NADH dehydrogenase (ubiquinone) Fe-S protein 1: ND-75 (122516943); NADH dehydrogenase (ubiquinone) Fe-S protein 2: ND-49 (122522414), 122522415; NADH dehydrogenase (ubiquinone) Fe-S protein 3: ND-30 (122525989); NADH dehydrogenase (ubiquinone) Fe-S protein 7: 122523422; NADH dehydrogenase (ubiquinone) Fe-S protein 8: ND-23 (122526201); NADH dehydrogenase (ubiquinone) flavoprotein 1: ND-51 (122525442); NADH dehydrogenase (ubiquinone) flavoprotein 2: ND-24 (122524748).
- Ubiquinone + Succinate <=> Ubiquinol + Fumarate (R13223, EC 1.3.5.1). Catalysed by succinate dehydrogenase (ubiquinone) flavoprotein subunit: SdhA, 122515079; succinate dehydrogenase (ubiquinone) iron-sulfur subunit: SdhB, 122524741.
- D-Ribose 5-phosphate <=> 5-Phospho-alpha-D-ribose 1-diphosphate. ATP + D-Ribose 5-phosphate <=> AMP + 5-Phospho-alpha-D-ribose 1-diphosphate (R01049, EC 2.7.6.1). Catalysed by ribose-phosphate pyrophosphokinase: Prps (122524336).
- (Glc)3 (GlcNAc)2 (Man)9 (PP-Dol)1 + Protein asparagine <=> Dolichyl diphosphate + (Glc)3 (GlcNAc)2 (Man)9 (Asn)1. Protein asparagine + G00008 <=> Dolichyl diphosphate + G00009 (R05976, EC 2.4.99.18). Catalysed by dolichyl-diphosphooligosaccharide---protein glycosyltransferase subunit 4: 122513230; dolichyl-diphosphooligosaccharide---protein glycosyltransferase: Stt3B (122513379), Stt3A (122522170); dolichyl-diphosphooligosaccharide---protein glycosyltransferase subunit 1 (ribophorin I): Rpn1 (122514728); dolichyl-diphosphooligosaccharide---protein glycosyltransferase subunit 2 (ribophorin II): OstDelta (122524004); dolichyl-diphosphooligosaccharide---protein glycosyltransferase subunit DAD1/OST2: Dad1 (122514106); dolichyl-diphosphooligosaccharide---protein glycosyltransferase subunit DDOST/WBP1: Ost48 (122516208).
- ADP + Orthophosphate <=> ATP + H2O. ATP + H2O <=> ADP + Orthophosphate (R00086, EC 3.6.1.15). Catalysed by nucleoside-triphosphatase: 122524613.
- Malonyl-[acyl-carrier protein] + Hexadecanoyl-[acp] <=> 3-Oxostearoyl-[acp]. Hexadecanoyl-[acp] + Malonyl-[acyl-carrier protein] <=> 3-Oxostearoyl-[acp] + Acyl-carrier protein + CO2 (R07762, EC 2.3.1.179, 2.3.1.199). Catalysed by 3-oxoacyl-[acyl-carrier-protein] synthase II: 122516067; elongation of very long chain fatty acids protein 6: Baldspot (122526105).
- Tetradecanoyl-[acp] <=> Tetradecanoic acid. Tetradecanoyl-[acp] + H2O <=> Acyl-carrier protein + Tetradecanoic acid (R08159, EC 3.1.2.14). Catalysed by fatty acid synthase, animal type: 122513549, 122513550, FASN1, 122517792, 122517837, 122522081, 122524428, 122525851.
- Hexadecanoyl-[acp] <=> Hexadecanoic acid. Hexadecanoyl-[acp] + H2O <=> Acyl-carrier protein + Hexadecanoic acid (R01706, EC 2.3.1.85). Catalysed by fatty acid synthase, animal type: 122513549, 122513550, FASN1, 122517792, 122517837, 122522081, 122524428, 122525851.
- Hexadecanoic acid <=> Palmitoyl-CoA. Palmitoyl-CoA + H2O <=> CoA + Hexadecanoic acid (R01274, EC 3.1.2.22). Catalysed by palmitoyl-protein thioesterase: Ppt2 (122519460), Ppt1 (122519592).
- Palmitoyl-CoA + Retinol <=> CoA + Retinyl palmitate (R02367, EC 2.3.1.76). Catalysed by diacylglycerol O-acyltransferase 1: mdy.
- Retinol <=> Retinal. Retinol + NAD+ <=> Retinal + NADH + H+ (R02124, EC 1.1.1.1, 1.1.1.105). Catalysed by S-(hydroxymethyl)glutathione dehydrogenase / alcohol dehydrogenase: Fdh (122525299); all-trans-retinol dehydrogenase (NAD+): 122513268, 122513676, 122513730, 122515237, 122519645.
- Links Retinol and Retinyl ester. Acyl-CoA + Retinol <=> CoA + Retinyl ester (R02366, EC 2.3.1.76). Catalysed by diacylglycerol O-acyltransferase 1: mdy.
- 11-cis-Retinol <=> 11-cis-Retinyl palmitate. Palmitoyl-CoA + 11-cis-Retinol <=> CoA + 11-cis-Retinyl palmitate (R08381, EC 2.3.1.76). Catalysed by diacylglycerol O-acyltransferase 1: mdy.
- Retinol <=> Retinal. Retinol + NADP+ <=> Retinal + NADPH + H+ (R08379, EC 1.1.1.300). Catalysed by dehydrogenase/reductase SDR family member 4: DHRS4 (122517090); retinol dehydrogenase 12: 122516452.
- CoA <=> Acyl-carrier protein. CoA + Apo-[acyl-carrier protein] <=> Adenosine 3',5'-bisphosphate + Acyl-carrier protein (R01625, EC 2.7.8.-). Catalysed by 4'-phosphopantetheinyl transferase: 122521468.
- Acetyl-CoA <=> Malonyl-CoA. Malonyl-CoA <=> Acetyl-CoA + CO2 (R00233, EC 4.1.1.9). Catalysed by malonyl-CoA decarboxylase: 122515970.
- Malonyl-CoA <=> Very-long-chain 3-oxoacyl-CoA. Very-long-chain acyl-CoA + Malonyl-CoA <=> Very-long-chain 3-oxoacyl-CoA + CO2 + CoA (R10825, EC 2.3.1.199). Catalysed by elongation of very long chain fatty acids protein 6: Baldspot; elongation of very long chain fatty acids protein 4: 122524082; elongation of very long chain fatty acids protein 7: 122518741, 122518802, 122518804.
- Acetoacetyl-CoA <=> Acetoacetate. Succinyl-CoA + Acetoacetate <=> Succinate + Acetoacetyl-CoA (R00410, EC 2.8.3.5). Catalysed by 3-oxoacid CoA-transferase: SCOT (122517820).
- Cholesterol <=> 7-Dehydrocholesterol. Cholesterol + Oxygen + NADH + H+ <=> 7-Dehydrocholesterol + NAD+ + 2 H2O (R11007, EC 1.14.19.21). Catalysed by cholesterol 7-desaturase: nvd (122524986).
- Cholesterol <=> 7-Dehydrocholesterol. Cholesterol + Oxygen + NADPH + H+ <=> 7-Dehydrocholesterol + NADP+ + 2 H2O (R11008, EC 1.14.19.21). Catalysed by cholesterol 7-desaturase: nvd.
- Carnosine <=> beta-Alanyl-N(pi)-methyl-L-histidine. S-Adenosyl-L-methionine + Carnosine <=> S-Adenosyl-L-homocysteine + beta-Alanyl-N(pi)-methyl-L-histidine (R02144, EC 2.1.1.22). Catalysed by carnosine N-methyltransferase: 122526296.
- beta-Alanine <=> Carnosine. Carnosine + H2O <=> beta-Alanine + L-Histidine (R01166, EC 3.4.13.18). Catalysed by cytosolic nonspecific dipeptidase: Cndp2 (122516150).
- 3-Oxopropanoate <=> beta-Alanine. beta-Alanine + 2-Oxoglutarate <=> 3-Oxopropanoate + L-Glutamate (R00908, EC 2.6.1.19). Catalysed by 4-aminobutyrate aminotransferase / (S)-3-amino-2-methylpropionate transaminase: Gabat.
- Propanoyl-CoA <=> 2-Methylacetoacetyl-CoA. Propanoyl-CoA + Acetyl-CoA <=> CoA + 2-Methylacetoacetyl-CoA (R00927, EC 2.3.1.16). Catalysed by acetyl-CoA acyltransferase 2: yip2; acetyl-CoA acyltransferase: Mtpbeta.
- Propanoyl-CoA <=> Enzyme N6-(S-propyldihydrolipoyl)lysine. Propanoyl-CoA + Enzyme N6-(dihydrolipoyl)lysine <=> CoA + Enzyme N6-(S-propyldihydrolipoyl)lysine (R10998, EC 2.3.1.168). Catalysed by 2-oxoisovalerate dehydrogenase E2 component (dihydrolipoyl transacylase): Dbct.
- L-Glutamate <=> L-Glutamine. L-Glutamine + H2O <=> L-Glutamate + Ammonia (R00256, EC 3.5.1.2, 6.3.5.5). Catalysed by glutaminase: GLS (122513728); carbamoyl-phosphate synthase / aspartate carbamoyltransferase / dihydroorotase: rudimentary.
- 2-Oxoglutaramate <=> 2-Oxoglutarate. 2-Oxoglutaramate + H2O <=> 2-Oxoglutarate + Ammonia (R00269, EC 3.5.1.3). Catalysed by omega-amidase: 122523406.
- 2-Oxoglutarate <=> L-Glutamate. 2 L-Glutamate + NAD+ <=> L-Glutamine + 2-Oxoglutarate + NADH + H+ (R00093, EC 1.4.1.14). Catalysed by glutamate synthase (NADH): 122514263.
- L-Glutamate <=> (S)-1-Pyrroline-5-carboxylate. (S)-1-Pyrroline-5-carboxylate + NAD+ + 2 H2O <=> L-Glutamate + NADH + H+ (R00707, EC 1.2.1.88). Catalysed by 1-pyrroline-5-carboxylate dehydrogenase: P5CDh1.
- 2-Oxoglutarate <=> L-Glutamate. L-Glutamate + NAD+ + H2O <=> 2-Oxoglutarate + Ammonia + NADH + H+ (R00243, EC 1.4.1.3). Catalysed by glutamate dehydrogenase (NAD(P)+): Gdh.
- Glycine + 2-Oxoglutarate <=> Glyoxylate + L-Glutamate. Glycine + H2O + Oxygen <=> Glyoxylate + Ammonia + Hydrogen peroxide (R00366, EC 1.4.3.3). Catalysed by D-amino-acid oxidase: Daao2 (122514787).
- Glyoxylate <=> Glycolate. Glycolate + NADP+ <=> Glyoxylate + NADPH + H+ (R00465, EC 1.1.1.79). Catalysed by glyoxylate/hydroxypyruvate reductase: 122516738, 122518066.
- (4R)-4-Hydroxy-2-oxoglutarate <=> L-erythro-4-Hydroxyglutamate. L-erythro-4-Hydroxyglutamate + 2-Oxoglutarate <=> (4R)-4-Hydroxy-2-oxoglutarate + L-Glutamate (R05052, EC 2.6.1.1). Catalysed by aspartate aminotransferase, cytoplasmic: Got1; aspartate aminotransferase, mitochondrial: Got2.
- L-erythro-4-Hydroxyglutamate <=> L-1-Pyrroline-3-hydroxy-5-carboxylate. L-1-Pyrroline-3-hydroxy-5-carboxylate + NAD+ + 2 H2O <=> L-erythro-4-Hydroxyglutamate + NADH + H+ (R04444, EC 1.2.1.88). Catalysed by 1-pyrroline-5-carboxylate dehydrogenase: P5CDh1.
- L-erythro-4-Hydroxyglutamate <=> L-1-Pyrroline-3-hydroxy-5-carboxylate. L-1-Pyrroline-3-hydroxy-5-carboxylate + NADP+ + 2 H2O <=> L-erythro-4-Hydroxyglutamate + NADPH + H+ (R04445, EC 1.2.1.88). Catalysed by 1-pyrroline-5-carboxylate dehydrogenase: P5CDh1.
- L-erythro-4-Hydroxyglutamate <=> L-4-Hydroxyglutamate semialdehyde. L-erythro-4-Hydroxyglutamate + NADH + H+ <=> L-4-Hydroxyglutamate semialdehyde + NAD+ + H2O (R05051, EC 1.2.1.88). Catalysed by 1-pyrroline-5-carboxylate dehydrogenase: P5CDh1.
- L-Serine + Glyoxylate <=> Glycine + Hydroxypyruvate. L-Serine + Pyruvate <=> Hydroxypyruvate + L-Alanine (R00585, EC 2.6.1.51). Catalysed by alanine-glyoxylate transaminase / serine-glyoxylate transaminase / serine-pyruvate transaminase: Agxt.
- Pyridoxine <=> Pyridoxine phosphate. ATP + Pyridoxine <=> ADP + Pyridoxine phosphate (R01909, EC 2.7.1.35). Catalysed by pyridoxine kinase: Pdxk (122517948).
- Pyridoxine <=> Pyridoxine phosphate. Pyridoxine + Orthophosphate <=> Pyridoxine phosphate + H2O (R01911, EC 3.1.3.74). Catalysed by pyridoxal phosphate phosphatase PHOSPHO2: 122523173.
- Hydroxypyruvate <=> 2-Hydroxy-3-oxopropanoate (R01394, EC 5.3.1.22). Catalysed by hydroxypyruvate isomerase: Gip (122516168).
- Glycine <=> L-2-Amino-3-oxobutanoic acid. Acetyl-CoA + Glycine <=> CoA + L-2-Amino-3-oxobutanoic acid (R00371, EC 2.3.1.29). Catalysed by glycine C-acetyltransferase: Gcat (122517579).
- Glycine <=> L-Threonine. L-Threonine <=> Glycine + Acetaldehyde (R00751, EC 4.1.2.48). Catalysed by threonine aldolase: 122517722.
- L-Threonine <=> L-2-Amino-3-oxobutanoic acid. L-Threonine + NAD+ <=> L-2-Amino-3-oxobutanoic acid + NADH + H+ (R01465, EC 1.1.1.103). Catalysed by threonine 3-dehydrogenase: Tdh (122521169).
- D-Aspartate <=> Oxaloacetate. D-Aspartate + H2O + Oxygen <=> Oxaloacetate + Ammonia + Hydrogen peroxide (R00359, EC 1.4.3.1). Catalysed by D-aspartate oxidase: Daao1 (122524702).
- Acetate <=> Acetyl adenylate. ATP + Acetate <=> Diphosphate + Acetyl adenylate (R00316, EC 6.2.1.1). Catalysed by acetyl-CoA synthetase: AcCoAS.
- Acetyl adenylate <=> Acetyl-CoA. Acetyl adenylate + CoA <=> AMP + Acetyl-CoA (R00236, EC 6.2.1.1). Catalysed by acetyl-CoA synthetase: AcCoAS.
- Acetaldehyde <=> Acetate. Acetaldehyde + NAD+ + H2O <=> Acetate + NADH + H+ (R00710, EC 1.2.1.3). Catalysed by aldehyde dehydrogenase (NAD+): 122516058, Aldh; aldehyde dehydrogenase family 7 member A1: Aldh7A1.
- Acetaldehyde <=> Acetate. Acetaldehyde + NADP+ + H2O <=> Acetate + NADPH + H+ (R00711, EC 1.2.1.5). Catalysed by aldehyde dehydrogenase (NAD(P)+): Aldh-III.
- Acetyl phosphate <=> Acetate. Acetyl phosphate + H2O <=> Acetate + Orthophosphate (R00317, EC 3.6.1.7). Catalysed by acylphosphatase: 122517788, 122525610.
- Pyruvate <=> Acetyl-CoA. Pyruvate + CoA + NAD+ <=> Acetyl-CoA + CO2 + NADH + H+ (R00209, EC 1.2.1.104). Catalysed by pyruvate dehydrogenase E1 component subunit alpha: 122516006; pyruvate dehydrogenase E1 component subunit beta: 122514479, Pdhb (122515785); dihydrolipoyl dehydrogenase: 122515490; pyruvate dehydrogenase E2 component (dihydrolipoyllysine-residue acetyltransferase): 122514512, muc (122523018).
- Pyruvate <=> (S)-Lactate. (S)-Lactate + NAD+ <=> Pyruvate + NADH + H+ (R00703, EC 1.1.1.27). Catalysed by L-lactate dehydrogenase: 122515492, 122515585, 122523276, 122523412.

Name of this pathway: Metabolic pathways - Polistes fuscatus (common paper wasp)
KEGG pathway pfuc01100
